One subsystem of 32022.895 (emmamglass/PATHGENN), a genome-scale metabolic model of Campylobacter jejuni subsp. jejuni: 11 reactions and 9 genes.
The model file names no subsystems; reactions are grouped by the subsystem or pathway that their identifiers have in BiGG, VMH, KEGG or MetaCyc, so a group may be only a fragment of its pathway.
The model names genes by KEGG entries, such as cjj:CJJ81176_0709. These are probably homologs, not this organism's own genes.

1. (E)-4-hydroxy-3-methylbut-2-en-1-yl-diphosphate:oxidized ferredoxin, EC 1.17.7.1
   2-C-methyl-D-erythritol2-4-cyclodiphosphate + 2 H+ + 2 Reducedferredoxin <=> H2O + 1-Hydroxy-2-methyl-2-butenyl 4-diphosphate + 2 Oxidizedferredoxin  (cytosol)
   Genes: cjj:CJJ81176_0709

2. (E)-4-hydroxy-3-methylbut-2-en-1-yl diphosphate reductase, EC 1.17.1.2
   1-Hydroxy-2-methyl-2-butenyl 4-diphosphate + NADH + H+ => DMAPP + H2O + NAD  (cytosol)
   Genes: thep:DYI95_005535 or cjj:CJJ81176_0903

3. (2E,6E)-farnesyl diphosphate synthetase, EC 2.5.1.1
   Isopentenyldiphosphate + DMAPP => PPi + H+ + Geranyldiphosphate  (cytosol)
   Genes: cjy:QZ67_01773

4. (2E,6E)-farnesyl diphosphate synthase, EC 2.5.1.10
   Geranyldiphosphate + Isopentenyldiphosphate => Farnesyldiphosphate + PPi + H+  (cytosol)
   Genes: cjy:QZ67_01773

5. Trans,Trans-Farnesyl-Diphosphate:Isopentenyl-Diphosphate Farnesyltranstransferase, EC 2.5.1.29
   Isopentenyldiphosphate + Farnesyldiphosphate => Geranylgeranyl diphosphate + PPi + H+  (cytosol)
   Genes: cjy:QZ67_01773

6. (2E,6E)-Farnesyl-Diphosphate:Isopentenyl-Diphosphate Farnesyltranstransferase (Adding 5 Isopentenyl Units), EC 2.5.1.90
   5 Isopentenyldiphosphate + Farnesyldiphosphate => 5 PPi + 5 H+ + Farnesylfarnesylgeraniol  (cytosol)
   Genes: cje:Cj0541

7. (E)-4-hydroxy-3-methylbut-2-en-1-yl diphosphate reductase, EC 1.17.1.2
   NADPH + H+ + 1-Hydroxy-2-methyl-2-butenyl 4-diphosphate => Isopentenyldiphosphate + H2O + NADP  (cytosol)
   Genes: thep:DYI95_005535 or cjj:CJJ81176_0903

8. Di-Trans,Poly-Cis-Decaprenyl-Diphosphate:Isopentenyl-Diphosphate, EC 2.5.1.31
   trans,trans,cis-Geranylgeranyl diphosphate + 7 Isopentenyldiphosphate => Bactoprenyl diphosphate + 7 PPi + 7 H+  (cytosol)
   Genes: cjej:N564_00801

9. Cdp-Me Kinase, EC 2.7.1.148
   4--cytidine5-diphospho-2-C-methyl-D-erythritol + ATP <=> 2-phospho-4--cytidine5-diphospho-2-C-methyl-D-erythritol + ADP + H+  (cytosol)
   Genes: cje:Cj1104

10. 1-Deoxy-D-xylulose-5-phosphate isomeroreductase, EC 1.1.1.267
   2-C-methyl-D-erythritol4-phosphate + NADP <=> NADPH + H+ + 1-deoxy-D-xylulose5-phosphate  (cytosol)
   Genes: cje:Cj1346c

11. 2-C-methyl-D-erythritol 2,4-cyclodiphosphate synthase, EC 4.6.1.12
   CMP + 2-C-methyl-D-erythritol2-4-cyclodiphosphate => 2-phospho-4--cytidine5-diphospho-2-C-methyl-D-erythritol  (cytosol)
   Genes: cjj:CJJ81176_1594

Subsystem: Terpenoid backbone biosynthesis